Pentose and glucuronate interconversions in Pseudomonas aeruginosa
Subsystem of Pseudomonas_aeruginosa_F63912_SEED_model (liaochen1988/Source_code_for_Pseudomonas_Metabolomics_Paper), a genome-scale metabolic model of Pseudomonas aeruginosa. It holds 7 reactions and 12 genes.
The model file names no subsystems; reactions are grouped by the subsystem or pathway that their identifiers have in BiGG, VMH, KEGG or MetaCyc, so a group may be only a fragment of its pathway.

- L-Arabinose <=> L-Ribulose in the cytosol_0. L Arabinose aldose ketose isomerase (EC 5.3.1.4), encoded by fig|287.6618.peg.6207 or fig|287.6618.peg.1511 or fig|287.6618.peg.2749 or fig|287.6618.peg.3012.
- Xylose <=> D-Lyxulose in the cytosol_0. D xylose aldose ketose isomerase (EC 5.3.1.5), encoded by fig|287.6618.peg.5430.
- ATP + D-Lyxulose <=> ADP + H+ + D-Xylulose5-phosphate in the cytosol_0. ATP:D-xylulose 5-phosphotransferase (EC 2.7.1.17), encoded by fig|287.6618.peg.2898.
- UTP + Glucose-1-phosphate <=> PPi + UDP-glucose in the cytosol_0. UTP:alpha-D-glucose-1-phosphate uridylyltransferase (EC 2.7.7.9), encoded by fig|287.6618.peg.3344.
- H2O + 2 NAD + UDP-glucose <=> 2 NADH + 3 H+ + UDPglucuronate in the cytosol_0. UDP glucose NAD 6 oxidoreductase (EC 1.1.1.22), encoded by fig|287.6618.peg.3345 or fig|287.6618.peg.1503.
- L-ribulose-5-phosphate <=> L-Xylulose 5-phosphate in the cytosol_0. L-ribulose-5-phosphate 3-epimerase (EC 5.-.-.-, 5.1.3.1, 5.1.3.22), encoded by fig|287.6618.peg.1874 or fig|287.6618.peg.6175.
- L-Xylulose 1-phosphate <=> Glycerone-phosphate + Glycolaldehyde in the cytosol_0. L xylulose 1 phosphate glycolaldehyde lyase glycerone phosphate forming (EC 4.1.2.19), encoded by fig|287.6618.peg.1444.

Genes: fig|287.6618.peg.3345, fig|287.6618.peg.1503, fig|287.6618.peg.2898, fig|287.6618.peg.6207, fig|287.6618.peg.1511, fig|287.6618.peg.2749, fig|287.6618.peg.3012, fig|287.6618.peg.5430, fig|287.6618.peg.3344, fig|287.6618.peg.1874, fig|287.6618.peg.6175, fig|287.6618.peg.1444